A KEGG organism pathway
Organism: Mycoplasmoides gallisepticum R(high) (Prokaryotes > Bacteria > Mycoplasmatota > Mycoplasmoides)
The steps and any description are KEGG's general ones. This genome's genes are matched to them by orthology.

[Reaction sequence 1 (genes listed for only part of it)]
Step 1: D-Glyceraldehyde 3-phosphate + Pyruvate <=> 1-Deoxy-D-xylulose 5-phosphate. Pyruvate + D-Glyceraldehyde 3-phosphate <=> 1-Deoxy-D-xylulose 5-phosphate + CO2 (R05636, EC 2.2.1.7). Catalysed by 1-deoxy-D-xylulose-5-phosphate synthase: MGAH_1267.
Step 2: 1-Deoxy-D-xylulose 5-phosphate <=> 2-C-Methyl-D-erythritol 4-phosphate. 2-C-Methyl-D-erythritol 4-phosphate + NADP+ <=> 1-Deoxy-D-xylulose 5-phosphate + NADPH + H+ (R05688, EC 1.1.1.267). Catalysed by 1-deoxy-D-xylulose-5-phosphate reductoisomerase: dxr (MGAH_0787).
Step 3: 2-C-Methyl-D-erythritol 4-phosphate <=> 4-(Cytidine 5'-diphospho)-2-C-methyl-D-erythritol. Reaction R05633. No gene is listed for this step.
Step 4: 4-(Cytidine 5'-diphospho)-2-C-methyl-D-erythritol <=> 2-Phospho-4-(cytidine 5'-diphospho)-2-C-methyl-D-erythritol. 4-(Cytidine 5'-diphospho)-2-C-methyl-D-erythritol + ATP <=> 2-Phospho-4-(cytidine 5'-diphospho)-2-C-methyl-D-erythritol + ADP (R05634, EC 2.7.1.148). Catalysed by 4-diphosphocytidyl-2-C-methyl-D-erythritol kinase: ispE (MGAH_0635).
Step 5: 2-Phospho-4-(cytidine 5'-diphospho)-2-C-methyl-D-erythritol <=> 2-C-Methyl-D-erythritol 2,4-cyclodiphosphate. 2-Phospho-4-(cytidine 5'-diphospho)-2-C-methyl-D-erythritol <=> 2-C-Methyl-D-erythritol 2,4-cyclodiphosphate + CMP (R05637, EC 4.6.1.12). Catalysed by 2-C-methyl-D-erythritol 2,4-cyclodiphosphate synthase: ispF (MGAH_0657).
Step 6: 2-C-Methyl-D-erythritol 2,4-cyclodiphosphate <=> 1-Hydroxy-2-methyl-2-butenyl 4-diphosphate. 2-C-Methyl-D-erythritol 2,4-cyclodiphosphate + 2 Reduced ferredoxin <=> 1-Hydroxy-2-methyl-2-butenyl 4-diphosphate + H2O + 2 Oxidized ferredoxin (R08689, EC 1.17.7.1). Catalysed by (E)-4-hydroxy-3-methylbut-2-enyl-diphosphate synthase: ispG (MGAH_1156). Alternatively: 1-Hydroxy-2-methyl-2-butenyl 4-diphosphate + H2O + Oxidized flavodoxin <=> 2-C-Methyl-D-erythritol 2,4-cyclodiphosphate + Reduced flavodoxin (R10859, EC 1.17.7.3). Catalysed by (E)-4-hydroxy-3-methylbut-2-enyl-diphosphate synthase: ispG.
Step 7: 1-Hydroxy-2-methyl-2-butenyl 4-diphosphate <=> Isopentenyl diphosphate. Reaction R05884. No gene is listed for this step.
Step 8: Isopentenyl diphosphate <=> Dimethylallyl diphosphate. Reaction R01123. No gene is listed for this step.

[Further reactions]
- L-Glutamate <=> L-Glutamyl-tRNA(Glu). tRNA(Glu) + L-Glutamate + ATP <=> L-Glutamyl-tRNA(Glu) + Diphosphate + AMP (R05578, EC 6.1.1.17, 6.1.1.24). Catalysed by glutamyl-tRNA synthetase: gltX (MGAH_0594).
- Glycine <=> L-Serine. 5,10-Methylenetetrahydrofolate + Glycine + H2O <=> Tetrahydrofolate + L-Serine (R00945, EC 2.1.2.1). Catalysed by glycine hydroxymethyltransferase: glyA (MGAH_1146).
- Glycine <=> Ammonia. Glycine + Tetrahydrofolate + NAD+ <=> 5,10-Methylenetetrahydrofolate + Ammonia + CO2 + NADH + H+ (R01221, EC 1.4.1.27). Catalysed by dihydrolipoyl dehydrogenase: lpd (MGAH_0161).
- 5-Amino-6-(5'-phospho-D-ribitylamino)uracil <=> 5-Amino-6-(1-D-ribitylamino)uracil. 5-Amino-6-(5'-phospho-D-ribitylamino)uracil + H2O <=> 5-Amino-6-(1-D-ribitylamino)uracil + Orthophosphate (R07280, EC 3.1.3.104). Catalysed by 5-amino-6-(5-phospho-D-ribitylamino)uracil phosphatase: MGAH_0295.
- D-Fructose 6-phosphate <=> D-Mannose 6-phosphate. D-Mannose 6-phosphate <=> D-Fructose 6-phosphate (R00772, EC 5.3.1.8). Catalysed by mannose-6-phosphate isomerase: manA (MGAH_0514).
- D-Mannose 6-phosphate <=> D-Mannose 1-phosphate (R01818, EC 5.4.2.8). Catalysed by phosphomannomutase: cpsG (MGAH_0358).
- Anthraniloyl-CoA <=> 2-Methylquinolin-4-ol. Anthraniloyl-CoA + 2 Malonyl-CoA <=> 2-Methylquinolin-4-ol + 3 CO2 + 3 CoA (R12049, EC 2.3.1.-). Catalysed by acyl carrier protein: acpP (MGAH_1032).
- L-Methionine <=> S-Adenosyl-L-methionine. Orthophosphate + Diphosphate + S-Adenosyl-L-methionine <=> ATP + L-Methionine + H2O (R00177, EC 2.5.1.6). Catalysed by S-adenosylmethionine synthetase: metK (MGAH_0128).
- Acetaldehyde <=> Acetate. Acetaldehyde + NAD+ + H2O <=> Acetate + NADH + H+ (R00710, EC 1.2.1.3). Catalysed by aldehyde dehydrogenase (NAD+): MGAH_0590.
- Pyruvate <=> Phosphoenolpyruvate. ATP + Pyruvate <=> ADP + Phosphoenolpyruvate (R00200, EC 2.7.1.40). Catalysed by pyruvate kinase: pykF (MGAH_0156).
- Pyruvate <=> Acetyl-CoA. Pyruvate + CoA + NAD+ <=> Acetyl-CoA + CO2 + NADH + H+ (R00209, EC 1.2.1.104). Catalysed by pyruvate dehydrogenase E1 component subunit alpha: acoA (MGAH_0165); pyruvate dehydrogenase E1 component subunit beta: acoB (MGAH_0164); dihydrolipoyl dehydrogenase: lpd; pyruvate dehydrogenase E2 component (dihydrolipoyllysine-residue acetyltransferase): aceF (MGAH_0162).
- Dimethylallyl diphosphate <=> tRNA containing 6-isopentenyladenosine. Dimethylallyl diphosphate + tRNA adenine <=> Diphosphate + tRNA containing 6-isopentenyladenosine (R01122, EC 2.5.1.75). Catalysed by tRNA dimethylallyltransferase: miaA (MGAH_0914).
- 2-Oxoglutarate <=> Succinyl-CoA. 2-Oxoglutarate + CoA + NAD+ <=> Succinyl-CoA + CO2 + NADH + H+ (R08549, EC 1.2.1.105). Catalysed by dihydrolipoyl dehydrogenase: lpd.
- Heme <=> Biliverdin-IX-delta. Heme + 3 Reduced acceptor + 3 Oxygen <=> Biliverdin-IX-delta + CO + Fe2+ + 3 Acceptor + 3 H2O (R11816, EC 1.14.99.58). Catalysed by heme oxygenase (biliverdin-IX-beta and delta-forming): MGAH_0758.
- 3-Phospho-D-glycerate <=> 3-Phospho-D-glyceroyl phosphate. ATP + 3-Phospho-D-glycerate <=> ADP + 3-Phospho-D-glyceroyl phosphate (R01512, EC 2.7.2.3). Catalysed by phosphoglycerate kinase: pgk (MGAH_1187).
- 2-Phospho-D-glycerate <=> Phosphoenolpyruvate. 2-Phospho-D-glycerate <=> Phosphoenolpyruvate + H2O (R00658, EC 4.2.1.11). Catalysed by enolase 1/2/3: eno (MGAH_0209).
- 2-Phospho-D-glycerate <=> 3-Phospho-D-glycerate (R01518, EC 5.4.2.12). Catalysed by 2,3-bisphosphoglycerate-independent phosphoglycerate mutase: gpmI (MGAH_0356).
- ATP + Glycerol <=> ADP + sn-Glycerol 3-phosphate (R00847, EC 2.7.1.30). Catalysed by glycerol kinase: MGAH_0644b.
- Links D-Glyceraldehyde and D-Glycerate. D-Glyceraldehyde + NAD+ + H2O <=> D-Glycerate + NADH + H+ (R01752, EC 1.2.1.3). Catalysed by aldehyde dehydrogenase (NAD+): MGAH_0590.
- Phosphatidate <=> CDP-diacylglycerol. CTP + Phosphatidate <=> Diphosphate + CDP-diacylglycerol (R01799, EC 2.7.7.41). Catalysed by phosphatidate cytidylyltransferase: cdsA (MGAH_0785).
- Phosphatidate <=> 1-Acyl-sn-glycerol 3-phosphate. Phosphatidate + CoA <=> 1-Acyl-sn-glycerol 3-phosphate + Acyl-CoA (R02241, EC 2.3.1.51). Catalysed by 1-acyl-sn-glycerol-3-phosphate acyltransferase: plsC (MGAH_0039).
- sn-Glycerol 3-phosphate <=> Glycerone phosphate. sn-Glycerol 3-phosphate + NAD+ <=> Glycerone phosphate + NADH + H+ (R00842, EC 1.1.1.94). Catalysed by glycerol-3-phosphate dehydrogenase (NAD(P)+): gpsA (MGAH_1133).
- sn-Glycerol 3-phosphate <=> Glycerone phosphate. sn-Glycerol 3-phosphate + NADP+ <=> Glycerone phosphate + NADPH + H+ (R00844, EC 1.1.1.94). Catalysed by glycerol-3-phosphate dehydrogenase (NAD(P)+): gpsA.
- sn-Glycerol 3-phosphate <=> Glycerone phosphate. sn-Glycerol 3-phosphate + FAD <=> Glycerone phosphate + FADH2 (R00848, EC 1.1.5.3). Catalysed by glycerol-3-phosphate dehydrogenase: glpO (MGAH_0646).
- sn-Glycerol 3-phosphate <=> 1-Acyl-sn-glycerol 3-phosphate. Acyl phosphate + sn-Glycerol 3-phosphate <=> 1-Acyl-sn-glycerol 3-phosphate + Orthophosphate (R12241, EC 2.3.1.275). Catalysed by acyl phosphate:glycerol-3-phosphate acyltransferase: MGAH_0008.
- D-Ribulose 5-phosphate <=> D-Xylulose 5-phosphate (R01529, EC 5.1.3.1). Catalysed by ribulose-phosphate 3-epimerase: rpe (MGAH_0455).
- D-Fructose 6-phosphate <=> D-Fructose 1,6-bisphosphate. ATP + D-Fructose 6-phosphate <=> ADP + D-Fructose 1,6-bisphosphate (R00756, EC 2.7.1.11). Catalysed by 6-phosphofructokinase 1: pfkA (MGAH_0157).
- D-Fructose 1,6-bisphosphate <=> Glycerone phosphate + D-Glyceraldehyde 3-phosphate (R01068, EC 4.1.2.13). Catalysed by fructose-bisphosphate aldolase, class II: fba (MGAH_0498).
- D-Glyceraldehyde 3-phosphate <=> Glycerone phosphate (R01015, EC 5.3.1.1). Catalysed by triosephosphate isomerase (TIM): tpiA (MGAH_0357).
- D-Glyceraldehyde 3-phosphate <=> 3-Phospho-D-glyceroyl phosphate. D-Glyceraldehyde 3-phosphate + Orthophosphate + NAD+ <=> 3-Phospho-D-glyceroyl phosphate + NADH + H+ (R01061, EC 1.2.1.12). Catalysed by glyceraldehyde 3-phosphate dehydrogenase (phosphorylating): MGAH_0330, gapd (MGAH_1186).
- D-Glyceraldehyde 3-phosphate + D-Fructose 6-phosphate <=> D-Erythrose 4-phosphate + D-Xylulose 5-phosphate. D-Fructose 6-phosphate + D-Glyceraldehyde 3-phosphate <=> D-Erythrose 4-phosphate + D-Xylulose 5-phosphate (R01067, EC 2.2.1.1). Catalysed by transketolase: tktA_2 (MGAH_0342), tktA_1 (MGAH_0666).
- D-Glyceraldehyde 3-phosphate + Sedoheptulose 7-phosphate <=> D-Xylulose 5-phosphate + D-Ribose 5-phosphate. Sedoheptulose 7-phosphate + D-Glyceraldehyde 3-phosphate <=> D-Ribose 5-phosphate + D-Xylulose 5-phosphate (R01641, EC 2.2.1.1). Catalysed by transketolase: tktA_2, tktA_1.
- D-Ribose 5-phosphate <=> 5-Phospho-alpha-D-ribose 1-diphosphate. ATP + D-Ribose 5-phosphate <=> AMP + 5-Phospho-alpha-D-ribose 1-diphosphate (R01049, EC 2.7.6.1). Catalysed by ribose-phosphate pyrophosphokinase: prsA (MGAH_0348).
- D-Ribose 5-phosphate <=> D-Ribulose 5-phosphate (R01056, EC 5.3.1.6). Catalysed by ribose 5-phosphate isomerase B: rpiB (MGAH_0866).
- 2-Oxoadipate <=> Glutaryl-CoA. 2-Oxoadipate + CoA + NAD+ <=> Glutaryl-CoA + CO2 + NADH + H+ (R01933, EC 1.2.1.-). Catalysed by dihydrolipoyl dehydrogenase: lpd.
- L-Arginine <=> L-Citrulline. L-Arginine + H2O <=> L-Citrulline + Ammonia (R00552, EC 3.5.3.6). Catalysed by arginine deiminase: arcA_2 (MGAH_0105), arcA_1 (MGAH_1220).
- alpha-D-Glucose 6-phosphate <=> beta-D-Glucose 6-phosphate (R02739, EC 5.3.1.9). Catalysed by glucose-6-phosphate isomerase: pgi (MGAH_0457).
- alpha-D-Glucose 6-phosphate <=> beta-D-Fructose 6-phosphate (R02740, EC 5.3.1.9). Catalysed by glucose-6-phosphate isomerase: pgi.
- alpha-D-Glucose 6-phosphate <=> D-Fructose 6-phosphate (R13199, EC 5.3.1.9). Catalysed by glucose-6-phosphate isomerase: pgi.
- D-Glucose 6-phosphate <=> D-Fructose 6-phosphate (R00771, EC 5.3.1.9). Catalysed by glucose-6-phosphate isomerase: pgi.
- Aminofructose 6-phosphate <=> Iminoerythrose 4-phosphate. Aminofructose 6-phosphate + D-Ribose 5-phosphate <=> Iminoerythrose 4-phosphate + Sedoheptulose 7-phosphate (R06590, EC 2.2.1.1). Catalysed by transketolase: tktA_2, tktA_1.
- AMP <=> ADP. ATP + AMP <=> 2 ADP (R00127, EC 2.7.4.3). Catalysed by adenylate kinase: adk (MGAH_0743).
- Xanthosine 5'-phosphate <=> Xanthine. Xanthosine 5'-phosphate + Diphosphate <=> Xanthine + 5-Phospho-alpha-D-ribose 1-diphosphate (R02142, EC 2.4.2.8). Catalysed by hypoxanthine phosphoribosyltransferase: hpt (MGAH_0658).
- Xanthosine <=> Xanthine. Xanthosine + Orthophosphate <=> Xanthine + alpha-D-Ribose 1-phosphate (R02297, EC 2.4.2.1). Catalysed by purine-nucleoside phosphorylase: deoD (MGAH_0364).
- L-Asparagine <=> L-Aspartate. ATP + L-Aspartate + Ammonia <=> AMP + Diphosphate + L-Asparagine (R00483, EC 6.3.1.1). Catalysed by aspartate--ammonia ligase: asnA (MGAH_0424).
- (S)-Lactate <=> Pyruvate. (S)-Lactate + NAD+ <=> Pyruvate + NADH + H+ (R00703, EC 1.1.1.27). Catalysed by L-lactate dehydrogenase: ldh (MGAH_0746).
- Apo-[acyl-carrier protein] <=> Acyl-carrier protein. CoA + Apo-[acyl-carrier protein] <=> Adenosine 3',5'-bisphosphate + Acyl-carrier protein (R01625, EC 2.7.8.7). Catalysed by holo-[acyl-carrier protein] synthase: acpS (MGAH_0041).
- Enzyme N6-(dihydrolipoyl)lysine + NAD+ <=> Enzyme N6-(lipoyl)lysine + NADH + H+ (R07618, EC 1.8.1.4). Catalysed by dihydrolipoyl dehydrogenase: lpd.

[Other genes on the map]
- plsX (MGAH_0181): Fatty acid/phospholipid synthesis protein PlsX [K03621; EC 2.3.1.274]

This pathway is Biosynthesis of secondary metabolites - Mycoplasmoides gallisepticum R(high).
KEGG pathway mgh01110
Class: Pathway map
